Chorismate Biosynthesis in an organism or community that the file does not name
Subsystem of model_rs_dm (Subasree514/Flux_Simulations), a genome-scale metabolic model of an organism or community that the file does not name. It holds 7 reactions.

reaction | equation | compartment | EC | gene rule | PMID
DAHPSYN-RXN:2-dehydro-3-deoxyphosphoheptonate aldolase | ERYTHROSE-4P + PHOSPHO-ENOL-PYRUVATE + H2O → 3-DEOXY-D-ARABINO-HEPTULOSONATE-7-P + Pi | plastid | 2.5.1.54 | - | -
3-DEHYDROQUINATE-SYNTHASE-RXN:NIL | 3-DEOXY-D-ARABINO-HEPTULOSONATE-7-P → 5-Dehydroquinate + Pi | plastid | 4.2.3.4 | - | -
3-DEHYDROQUINATE-DEHYDRATASE-RXN:NIL | 5-Dehydroquinate → 3-DEHYDRO-SHIKIMATE + H+ + H2O | plastid | 4.2.1.10 | - | -
SHIKIMATE-5-DEHYDROGENASE-RXN:Shikimate 5-dehydrogenase | 3-DEHYDRO-SHIKIMATE + NADPH + 2 H+ → NADP + Shikimate | plastid | 1.1.1.25 | - | -
SHIKIMATE-KINASE-RXN:shikimate-kinase | ATP + Shikimate → ADP + H+ + SHIKIMATE-5P | plastid | 2.7.1.71 | - | -
2.5.1.19-RXN:NIL | PHOSPHO-ENOL-PYRUVATE + SHIKIMATE-5P → 3-ENOLPYRUVYL-SHIKIMATE-5P + Pi | plastid | 2.5.1.19 | - | -
CHORISMATE-SYNTHASE-RXN:Chorismate synthase | 3-ENOLPYRUVYL-SHIKIMATE-5P → Chorismate + Pi | plastid | 4.2.3.5 | - | -